Transport reactions in Homo sapiens (part 3 of 14)
Subsystem of LIHC (SysBioChalmers/EnzymeConstrained_humanModels), a genome-scale metabolic model of Homo sapiens. It holds 2536 reactions and 575 genes.

288. hyocholic acid transport via bicarbonate countertransport
   HCO3- [cytosol] + Hyocholic acid; gamma-Muricholate [extracellular] <-> HCO3- [extracellular] + Hyocholic acid; gamma-Muricholate [cytosol]
   Genes: SLCO1B3 or SLCO1B1 or SLC51A or SLC51B
   Evidence: PMID 25210150, 26579438

289. hyocholic acid ABC bile acid transporter
   ATP [cytosol] + H2O [cytosol] + Hyocholic acid; gamma-Muricholate [cytosol] -> ADP [cytosol] + H+ [cytosol] + Pi [cytosol] + Hyocholic acid; gamma-Muricholate [extracellular]
   Genes: ABCC2 or ABCB11 or ABCC3 or ENSG00000276582
   Evidence: PMID 25210150, 26579438

290. hyocholic acid transport via sodium cotransport
   2 Na+ [extracellular] + Hyocholic acid; gamma-Muricholate [extracellular] -> 2 Na+ [cytosol] + Hyocholic acid; gamma-Muricholate [cytosol]
   Genes: SLC10A1 or SLC10A2
   Evidence: PMID 25210150, 26579438

291. Bile salt transport (hyocholic acid)
   Hyocholic acid; gamma-Muricholate [cytosol] <-> Hyocholic acid; gamma-Muricholate [endoplasmic reticulum]
   Evidence: PMID 15975683

292. Isochenodeoxycholic acid transport via bicarbonate countertransport
   HCO3- [cytosol] + Isochenodeoxycholic acid; 3beta,7alpha-Dihydroxy-5beta-cholanic acid [extracellular] <-> HCO3- [extracellular] + Isochenodeoxycholic acid; 3beta,7alpha-Dihydroxy-5beta-cholanic acid [cytosol]
   Genes: SLCO1B3 or SLCO1B1 or SLC51A or SLC51B
   Evidence: PMID 25210150, 26579438

293. Isochenodeoxycholic acid ABC bile acid transporter
   ATP [cytosol] + H2O [cytosol] + Isochenodeoxycholic acid; 3beta,7alpha-Dihydroxy-5beta-cholanic acid [cytosol] -> ADP [cytosol] + H+ [cytosol] + Pi [cytosol] + Isochenodeoxycholic acid; 3beta,7alpha-Dihydroxy-5beta-cholanic acid [extracellular]
   Genes: ABCC2 or ABCB11 or ABCC3 or ABCC4 or ENSG00000276582
   Evidence: PMID 25210150, 26579438, 23506869

294. Isochenodeoxycholic acid transport via sodium cotransport
   2 Na+ [extracellular] + Isochenodeoxycholic acid; 3beta,7alpha-Dihydroxy-5beta-cholanic acid [extracellular] -> 2 Na+ [cytosol] + Isochenodeoxycholic acid; 3beta,7alpha-Dihydroxy-5beta-cholanic acid [cytosol]
   Genes: SLC10A1 or SLC10A2
   Evidence: PMID 25210150, 26579438

295. Isocholic acid transport via bicarbonate countertransport
   HCO3- [cytosol] + Isochenodeoxycholic acid; 3beta,7alpha,12alpha-Trihydroxy-5beta-cholanic acid [extracellular] <-> HCO3- [extracellular] + Isochenodeoxycholic acid; 3beta,7alpha,12alpha-Trihydroxy-5beta-cholanic acid [cytosol]
   Genes: SLCO1B3 or SLCO1B1 or SLC51A or SLC51B
   Evidence: PMID 25210150, 26579438

296. Isocholic acid ABC bile acid transporter
   ATP [cytosol] + H2O [cytosol] + Isochenodeoxycholic acid; 3beta,7alpha,12alpha-Trihydroxy-5beta-cholanic acid [cytosol] -> ADP [cytosol] + H+ [cytosol] + Pi [cytosol] + Isochenodeoxycholic acid; 3beta,7alpha,12alpha-Trihydroxy-5beta-cholanic acid [extracellular]
   Genes: ABCC2 or ABCB11 or ABCC3 or ABCC4 or ENSG00000276582
   Evidence: PMID 25210150, 26579438, 23506869

297. Isocholic acid transport via sodium cotransport
   2 Na+ [extracellular] + Isochenodeoxycholic acid; 3beta,7alpha,12alpha-Trihydroxy-5beta-cholanic acid [extracellular] -> 2 Na+ [cytosol] + Isochenodeoxycholic acid; 3beta,7alpha,12alpha-Trihydroxy-5beta-cholanic acid [cytosol]
   Genes: SLC10A1 or SLC10A2
   Evidence: PMID 25210150, 26579438

298. Lithocholic acid 3-sulfate transport via bicarbonate countertransport
   HCO3- [cytosol] + Lithocholic acid 3-sulfate [extracellular] <-> HCO3- [extracellular] + Lithocholic acid 3-sulfate [cytosol]
   Genes: SLCO1B3 or SLCO1B1
   Evidence: PMID 19131563

299. Lithocholic acid 3-sulfate ABC bile acid transporter
   ATP [cytosol] + H2O [cytosol] + Lithocholic acid 3-sulfate [cytosol] -> ADP [cytosol] + H+ [cytosol] + Pi [cytosol] + Lithocholic acid 3-sulfate [extracellular]
   Genes: ABCC2 or ABCC3 or ABCG2 or ABCC4
   Evidence: PMID 19131563, 25210150

300. Taurocholic acid 3-sulfate transport via bicarbonate countertransport
   HCO3- [cytosol] + Taurocholic acid 3-sulfate [extracellular] <-> HCO3- [extracellular] + Taurocholic acid 3-sulfate [cytosol]
   Genes: SLCO1B3 or SLCO1B1
   Evidence: PMID 19131563

301. Taurochenodeoxycholic acid 3-sulfate transport via bicarbonate countertransport
   HCO3- [cytosol] + Taurochenodeoxycholic acid 3-sulfate [extracellular] <-> HCO3- [extracellular] + Taurochenodeoxycholic acid 3-sulfate [cytosol]
   Genes: SLCO1B3 or SLCO1B1
   Evidence: PMID 19131563

302. Taurodeoxycholic acid 3-sulfate transport via bicarbonate countertransport
   HCO3- [cytosol] + Taurodeoxycholic acid 3-sulfate [extracellular] <-> HCO3- [extracellular] + Taurodeoxycholic acid 3-sulfate [cytosol]
   Genes: SLCO1B3 or SLCO1B1
   Evidence: PMID 19131563

303. taurohyocholic acid transport via bicarbonate countertransport
   HCO3- [cytosol] + Taurohyocholic acid; N-(3alpha,6alpha,7alpha-Trihydroxy-5beta-cholan-24-oyl)taurine [extracellular] <-> HCO3- [extracellular] + Taurohyocholic acid; N-(3alpha,6alpha,7alpha-Trihydroxy-5beta-cholan-24-oyl)taurine [cytosol]
   Genes: SLCO1B3 or SLCO1B1 or SLC51A or SLC51B
   Evidence: PMID 25210150, 26579438

304. Tauroursodeoxycholic acid 3-sulfate transport via bicarbonate countertransport
   HCO3- [cytosol] + Tauroursodeoxycholic acid 3-sulfate [extracellular] <-> HCO3- [extracellular] + Tauroursodeoxycholic acid 3-sulfate [cytosol]
   Genes: SLCO1B3 or SLCO1B1
   Evidence: PMID 19131563

305. Ursocholic acid transport via bicarbonate countertransport
   HCO3- [cytosol] + Ursocholic acid; 3alpha,7beta,12alpha-Trihydroxy-5beta-cholan-24-oic acid; 3alpha,7beta,12alpha-Trihydroxy-5beta-cholanic acid; 7beta-Hydroxyisocholic acid; 7-Epicholic acid [extracellular] <-> HCO3- [extracellular] + Ursocholic acid; 3alpha,7beta,12alpha-Trihydroxy-5beta-cholan-24-oic acid; 3alpha,7beta,12alpha-Trihydroxy-5beta-cholanic acid; 7beta-Hydroxyisocholic acid; 7-Epicholic acid [cytosol]
   Genes: SLCO1B3 or SLCO1B1 or SLC51A or SLC51B
   Evidence: PMID 25210150, 26579438

306. Ursodeoxycholic acid 3-sulfate transport via bicarbonate countertransport
   HCO3- [cytosol] + Ursodeoxycholic acid 3-sulfate [extracellular] <-> HCO3- [extracellular] + Ursodeoxycholic acid 3-sulfate [cytosol]
   Genes: SLCO1B3 or SLCO1B1
   Evidence: PMID 19131563

307. Ursodeoxycholic acid transport via bicarbonate countertransport
   HCO3- [cytosol] + ursodeoxycholate [extracellular] <-> HCO3- [extracellular] + ursodeoxycholate [cytosol]
   Genes: SLCO1B3 or SLCO1B1 or SLC51A or SLC51B
   Evidence: PMID 25210150, 26579438

308. Transport of Bile Acid, Ursodeoxycholate, Active Transport
   ATP [cytosol] + H2O [cytosol] + ursodeoxycholate [cytosol] -> ADP [cytosol] + H+ [cytosol] + Pi [cytosol] + ursodeoxycholate [extracellular]
   Genes: ABCC2 or ABCB11 or ABCC3 or ABCC4 or ENSG00000276582
   Evidence: PMID 19498215

309. Ursodeoxycholic acid transport via sodium cotransport
   2 Na+ [extracellular] + ursodeoxycholate [extracellular] -> 2 Na+ [cytosol] + ursodeoxycholate [cytosol]
   Genes: SLC10A1 or SLC10A2
   Evidence: PMID 25210150, 26579438

310. Ursodeoxycholic acid 3-sulfate ABC bile acid transporter
   ATP [cytosol] + H2O [cytosol] + Ursodeoxycholic acid 3-sulfate [cytosol] -> ADP [cytosol] + H+ [cytosol] + Pi [cytosol] + Ursodeoxycholic acid 3-sulfate [extracellular]
   Genes: ABCC2 or ABCC3 or ABCG2 or ABCC4
   Evidence: PMID 19131563, 25210150

311. Ursocholic acid ABC bile acid transporter
   ATP [cytosol] + H2O [cytosol] + Ursocholic acid; 3alpha,7beta,12alpha-Trihydroxy-5beta-cholan-24-oic acid; 3alpha,7beta,12alpha-Trihydroxy-5beta-cholanic acid; 7beta-Hydroxyisocholic acid; 7-Epicholic acid [cytosol] -> ADP [cytosol] + H+ [cytosol] + Pi [cytosol] + Ursocholic acid; 3alpha,7beta,12alpha-Trihydroxy-5beta-cholan-24-oic acid; 3alpha,7beta,12alpha-Trihydroxy-5beta-cholanic acid; 7beta-Hydroxyisocholic acid; 7-Epicholic acid [extracellular]
   Genes: ABCC2 or ABCB11 or ABCC3 or ABCC4 or ENSG00000276582
   Evidence: PMID 25210150, 26579438, 23506869

312. Ursocholic acid transport via sodium cotransport
   2 Na+ [extracellular] + Ursocholic acid; 3alpha,7beta,12alpha-Trihydroxy-5beta-cholan-24-oic acid; 3alpha,7beta,12alpha-Trihydroxy-5beta-cholanic acid; 7beta-Hydroxyisocholic acid; 7-Epicholic acid [extracellular] -> 2 Na+ [cytosol] + Ursocholic acid; 3alpha,7beta,12alpha-Trihydroxy-5beta-cholan-24-oic acid; 3alpha,7beta,12alpha-Trihydroxy-5beta-cholanic acid; 7beta-Hydroxyisocholic acid; 7-Epicholic acid [cytosol]
   Genes: SLC10A1 or SLC10A2
   Evidence: PMID 25210150, 26579438

313. Tauroursodeoxycholic acid 3-sulfate ABC bile acid transporter
   ATP [cytosol] + H2O [cytosol] + Tauroursodeoxycholic acid 3-sulfate [cytosol] -> ADP [cytosol] + H+ [cytosol] + Pi [cytosol] + Tauroursodeoxycholic acid 3-sulfate [extracellular]
   Genes: ABCC2 or ABCC3 or ABCG2 or ABCC4
   Evidence: PMID 19131563, 25210150

314. taurohyocholic acid ABC bile acid transporter
   ATP [cytosol] + H2O [cytosol] + Taurohyocholic acid; N-(3alpha,6alpha,7alpha-Trihydroxy-5beta-cholan-24-oyl)taurine [cytosol] -> ADP [cytosol] + H+ [cytosol] + Pi [cytosol] + Taurohyocholic acid; N-(3alpha,6alpha,7alpha-Trihydroxy-5beta-cholan-24-oyl)taurine [extracellular]
   Genes: ABCC2 or ABCB11 or ABCC3 or ENSG00000276582
   Evidence: PMID 25210150, 26579438

315. taurohyocholic acid transport via sodium cotransport
   2 Na+ [extracellular] + Taurohyocholic acid; N-(3alpha,6alpha,7alpha-Trihydroxy-5beta-cholan-24-oyl)taurine [extracellular] -> 2 Na+ [cytosol] + Taurohyocholic acid; N-(3alpha,6alpha,7alpha-Trihydroxy-5beta-cholan-24-oyl)taurine [cytosol]
   Genes: SLC10A1 or SLC10A2
   Evidence: PMID 25210150, 26579438

316. Taurodeoxycholic acid 3-sulfate ABC bile acid transporter
   ATP [cytosol] + H2O [cytosol] + Taurodeoxycholic acid 3-sulfate [cytosol] -> ADP [cytosol] + H+ [cytosol] + Pi [cytosol] + Taurodeoxycholic acid 3-sulfate [extracellular]
   Genes: ABCC2 or ABCC3 or ABCG2 or ABCC4
   Evidence: PMID 19131563, 25210150

317. Taurochenodeoxycholic acid 3-sulfate ABC bile acid transporter
   ATP [cytosol] + H2O [cytosol] + Taurochenodeoxycholic acid 3-sulfate [cytosol] -> ADP [cytosol] + H+ [cytosol] + Pi [cytosol] + Taurochenodeoxycholic acid 3-sulfate [extracellular]
   Genes: ABCC2 or ABCC3 or ABCG2 or ABCC4
   Evidence: PMID 19131563, 25210150

318. Taurocholic acid 3-sulfate ABC bile acid transporter
   ATP [cytosol] + H2O [cytosol] + Taurocholic acid 3-sulfate [cytosol] -> ADP [cytosol] + H+ [cytosol] + Pi [cytosol] + Taurocholic acid 3-sulfate [extracellular]
   Genes: ABCC2 or ABCC3 or ABCG2 or ABCC4
   Evidence: PMID 19131563, 25210150

319. Transport of Bile Acid, Sulfochenodeoxycholate, Active Transport
   ATP [cytosol] + H2O [cytosol] + sulfochenodeoxycholate [cytosol] -> ADP [cytosol] + H+ [cytosol] + Pi [cytosol] + sulfochenodeoxycholate [extracellular]
   Genes: ABCC2 or ABCC3 or ABCG2 or ABCC4
   Evidence: PMID 19498215

320. HMR_5439
   2 Na+ [extracellular] + sulfochenodeoxycholate [extracellular] -> 2 Na+ [cytosol] + sulfochenodeoxycholate [cytosol]
   Genes: SLC10A1 or SLC10A2
   Evidence: PMID 11076396, 11819755, 17404808, 6384004

321. HMR_6530
   chloride [extracellular] + 2 sulfate [cytosol] -> chloride [cytosol] + 2 sulfate [extracellular]
   Genes: SLC26A6

322. HMR_5990
   chloride [cytosol] + K+ [cytosol] -> chloride [extracellular] + K+ [extracellular]
   Genes: SLC12A7 or SLC12A4 or SLC12A5 or SLC12A6 or ENSG00000276482
   Evidence: PMID 12739168, 8663127

323. HMR_4956
   2 chloride [extracellular] + K+ [extracellular] + Na+ [extracellular] -> 2 chloride [cytosol] + K+ [cytosol] + Na+ [cytosol]
   Genes: SLC12A2 or SLC12A1
   Evidence: PMID 12739168, 8640224

324. Betaine Transport by Bgt
   betaine [extracellular] + chloride [extracellular] + Na+ [extracellular] <-> betaine [cytosol] + chloride [cytosol] + Na+ [cytosol]
   Genes: SLC6A12

325. GABA Transport by Bgt
   4-aminobutyrate [extracellular] + chloride [extracellular] + Na+ [extracellular] <-> 4-aminobutyrate [cytosol] + chloride [cytosol] + Na+ [cytosol]
   Genes: SLC6A12

326. HMR_4692
   4-aminobutyrate [cytosol] <-> 4-aminobutyrate [mitochondria]

327. HMR_5454
   chloride [extracellular] + 2 Na+ [extracellular] + taurine [extracellular] -> chloride [cytosol] + 2 Na+ [cytosol] + taurine [cytosol]
   Genes: SLC6A6
   Evidence: PMID 12719981

328. HMR_4986
   taurine [cytosol] <-> taurine [peroxisome]
   Genes: SLC6A6

329. HMR_5452
   Na+ [cytosol] + taurine [cytosol] <-> Na+ [peroxisome] + taurine [peroxisome]
   Genes: SLC6A6

330. HMR_5455
   chloride [extracellular] + glycine [extracellular] + 2 Na+ [extracellular] -> chloride [cytosol] + glycine [cytosol] + 2 Na+ [cytosol]
   Genes: SLC6A9 or SLC6A14
   Evidence: PMID 12719981

331. HMR_5458
   alanine [cytosol] + glycine [extracellular] <-> alanine [extracellular] + glycine [cytosol]
   Genes: SLC7A5 or SLC7A10 or SLC3A2
   Evidence: PMID 14770309, 14770310

332. HMR_5077
   alanine [extracellular] -> alanine [cytosol]
   Genes: (SLC7A8 and SLC3A2) or SLC7A2 or SLC7A5 or SLC36A1 or SLC7A10 or SLC7A1 or SLC43A1 or SLC7A7 or SLC7A3 or SLC43A2 or ENSG00000278550
   Evidence: PMID 12930836, 16288981, 911815, 10049700, 10574970, 11389679, 11557028, 11564694, 12824232, 14574404

333. HMR_5473
   alanine [cytosol] + glutamine [extracellular] <-> alanine [extracellular] + glutamine [cytosol]
   Genes: SLC7A5 or SLC7A10 or SLC3A2
   Evidence: PMID 14770309, 14770310

334. HMR_5305
   alanine [extracellular] + Na+ [extracellular] -> alanine [cytosol] + Na+ [cytosol]
   Genes: SLC7A2 or SLC6A15 or SLC1A5 or SLC38A1 or SLC1A4 or SLC38A2 or SLC38A4 or SLC7A1 or SLC7A3 or SLC6A19 or SLC6A14
   Evidence: PMID 12845534, 10823827, 11452978, 15632147

335. HMR_5474
   alanine [cytosol] + serine [extracellular] <-> alanine [extracellular] + serine [cytosol]
   Genes: SLC7A5
   Evidence: PMID 14770309, 14770310

336. HMR_5307
   alanine [extracellular] + H+ [cytosol] + 2 Na+ [extracellular] -> alanine [cytosol] + H+ [extracellular] + 2 Na+ [cytosol]
   Genes: SLC38A5 or SLC38A3

337. HMR_5475
   alanine [cytosol] + methionine [extracellular] <-> alanine [extracellular] + methionine [cytosol]
   Genes: SLC7A5
   Evidence: PMID 14770309, 14770310

338. HMR_5476
   alanine [cytosol] + tryptophan [extracellular] <-> alanine [extracellular] + tryptophan [cytosol]
   Genes: SLC7A5
   Evidence: PMID 14770309, 14770310

339. HMR_5477
   alanine [cytosol] + phenylalanine [extracellular] <-> alanine [extracellular] + phenylalanine [cytosol]
   Genes: SLC7A5
   Evidence: PMID 14770309, 14770310

340. HMR_5478
   alanine [cytosol] + tyrosine [extracellular] <-> alanine [extracellular] + tyrosine [cytosol]
   Genes: SLC7A5
   Evidence: PMID 14770309, 14770310

341. HMR_5479
   alanine [cytosol] + cysteine [extracellular] <-> alanine [extracellular] + cysteine [cytosol]
   Genes: SLC7A5
   Evidence: PMID 14770309, 14770310

342. HMR_5480
   alanine [cytosol] + leucine [extracellular] <-> alanine [extracellular] + leucine [cytosol]
   Genes: SLC7A5
   Evidence: PMID 14770309, 14770310

343. HMR_5481
   alanine [cytosol] + proline [extracellular] <-> alanine [extracellular] + proline [cytosol]
   Genes: SLC7A5
   Evidence: PMID 14770309, 14770310

344. HMR_5482
   alanine [cytosol] + asparagine [extracellular] <-> alanine [extracellular] + asparagine [cytosol]
   Genes: SLC7A5
   Evidence: PMID 14770309, 14770310

345. HMR_5483
   alanine [cytosol] + valine [extracellular] <-> alanine [extracellular] + valine [cytosol]
   Genes: SLC7A5
   Evidence: PMID 14770309, 14770310

346. HMR_5484
   alanine [cytosol] + threonine [extracellular] <-> alanine [extracellular] + threonine [cytosol]
   Genes: SLC7A5
   Evidence: PMID 14770309, 14770310

347. HMR_5485
   alanine [cytosol] + homoserine [extracellular] <-> alanine [extracellular] + homoserine [cytosol]
   Genes: SLC7A5
   Evidence: PMID 14770309, 14770310

348. HMR_5486
   alanine [cytosol] + isoleucine [extracellular] <-> alanine [extracellular] + isoleucine [cytosol]
   Genes: SLC7A5
   Evidence: PMID 14770309, 14770310

349. HMR_5602
   alanine [extracellular] + glycine [cytosol] + Na+ [extracellular] -> alanine [cytosol] + glycine [extracellular] + Na+ [cytosol]
   Genes: SLC7A6 or SLC7A5
   Evidence: PMID 14770309, 14770310

350. HMR_5587
   alanine [cytosol] + glycine [extracellular] + Na+ [extracellular] -> alanine [extracellular] + glycine [cytosol] + Na+ [cytosol]
   Genes: SLC7A6 or SLC7A5
   Evidence: PMID 14770309, 14770310

351. HMR_5603
   alanine [extracellular] + glutamine [cytosol] + Na+ [extracellular] -> alanine [cytosol] + glutamine [extracellular] + Na+ [cytosol]
   Genes: SLC7A6 or SLC1A5
   Evidence: PMID 14770309, 14770310

352. HMR_5618
   alanine [cytosol] + glutamine [extracellular] + Na+ [extracellular] -> alanine [extracellular] + glutamine [cytosol] + Na+ [cytosol]
   Genes: SLC7A6 or SLC1A5
   Evidence: PMID 14770309, 14770310

353. HMR_5604
   alanine [extracellular] + Na+ [extracellular] + serine [cytosol] -> alanine [cytosol] + Na+ [cytosol] + serine [extracellular]
   Genes: SLC7A6 or SLC1A5 or SLC1A4
   Evidence: PMID 14770309, 14770310

354. HMR_5633
   alanine [cytosol] + Na+ [extracellular] + serine [extracellular] -> alanine [extracellular] + Na+ [cytosol] + serine [cytosol]
   Genes: SLC7A6 or SLC1A5 or SLC1A4
   Evidence: PMID 14770309, 14770310

355. HMR_5605
   alanine [extracellular] + methionine [cytosol] + Na+ [extracellular] -> alanine [cytosol] + methionine [extracellular] + Na+ [cytosol]
   Genes: SLC7A6 or SLC7A5
   Evidence: PMID 14770309, 14770310

356. HMR_5648
   alanine [cytosol] + methionine [extracellular] + Na+ [extracellular] -> alanine [extracellular] + methionine [cytosol] + Na+ [cytosol]
   Genes: SLC7A6 or SLC7A5
   Evidence: PMID 14770309, 14770310

357. HMR_5606
   alanine [extracellular] + Na+ [extracellular] + tryptophan [cytosol] -> alanine [cytosol] + Na+ [cytosol] + tryptophan [extracellular]
   Genes: SLC7A6 or SLC7A5
   Evidence: PMID 14770309, 14770310

358. HMR_5663
   alanine [cytosol] + Na+ [extracellular] + tryptophan [extracellular] -> alanine [extracellular] + Na+ [cytosol] + tryptophan [cytosol]
   Genes: SLC7A6 or SLC7A5
   Evidence: PMID 14770309, 14770310

359. HMR_5607
   alanine [extracellular] + Na+ [extracellular] + phenylalanine [cytosol] -> alanine [cytosol] + Na+ [cytosol] + phenylalanine [extracellular]
   Genes: SLC7A6 or SLC7A5
   Evidence: PMID 14770309, 14770310

360. HMR_5678
   alanine [cytosol] + Na+ [extracellular] + phenylalanine [extracellular] -> alanine [extracellular] + Na+ [cytosol] + phenylalanine [cytosol]
   Genes: SLC7A6
   Evidence: PMID 14770309, 14770310

361. HMR_5608
   alanine [extracellular] + Na+ [extracellular] + tyrosine [cytosol] -> alanine [cytosol] + Na+ [cytosol] + tyrosine [extracellular]
   Genes: SLC7A6 or SLC7A5
   Evidence: PMID 14770309, 14770310

362. HMR_5693
   alanine [cytosol] + Na+ [extracellular] + tyrosine [extracellular] -> alanine [extracellular] + Na+ [cytosol] + tyrosine [cytosol]
   Genes: SLC7A6
   Evidence: PMID 14770309, 14770310

363. HMR_5609
   alanine [extracellular] + cysteine [cytosol] + Na+ [extracellular] -> alanine [cytosol] + cysteine [extracellular] + Na+ [cytosol]
   Genes: SLC7A6 or SLC1A5 or SLC1A4
   Evidence: PMID 14770309, 14770310

364. HMR_5708
   alanine [cytosol] + cysteine [extracellular] + Na+ [extracellular] -> alanine [extracellular] + cysteine [cytosol] + Na+ [cytosol]
   Genes: SLC7A6 or SLC1A5 or SLC1A4
   Evidence: PMID 14770309, 14770310

365. HMR_5610
   alanine [extracellular] + leucine [cytosol] + Na+ [extracellular] -> alanine [cytosol] + leucine [extracellular] + Na+ [cytosol]
   Genes: SLC7A6 or SLC7A5
   Evidence: PMID 14770309, 14770310

366. HMR_5723
   alanine [cytosol] + leucine [extracellular] + Na+ [extracellular] -> alanine [extracellular] + leucine [cytosol] + Na+ [cytosol]
   Genes: SLC7A6
   Evidence: PMID 14770309, 14770310

367. HMR_5611
   alanine [extracellular] + Na+ [extracellular] + proline [cytosol] -> alanine [cytosol] + Na+ [cytosol] + proline [extracellular]
   Genes: SLC7A6 or SLC7A5
   Evidence: PMID 14770309, 14770310

368. HMR_5738
   alanine [cytosol] + Na+ [extracellular] + proline [extracellular] -> alanine [extracellular] + Na+ [cytosol] + proline [cytosol]
   Genes: SLC7A6
   Evidence: PMID 14770309, 14770310

369. HMR_5612
   alanine [extracellular] + asparagine [cytosol] + Na+ [extracellular] -> alanine [cytosol] + asparagine [extracellular] + Na+ [cytosol]
   Genes: SLC7A6 or SLC1A5
   Evidence: PMID 14770309, 14770310

370. HMR_5753
   alanine [cytosol] + asparagine [extracellular] + Na+ [extracellular] -> alanine [extracellular] + asparagine [cytosol] + Na+ [cytosol]
   Genes: SLC7A6 or SLC1A5
   Evidence: PMID 14770309, 14770310

371. HMR_5613
   alanine [extracellular] + Na+ [extracellular] + valine [cytosol] -> alanine [cytosol] + Na+ [cytosol] + valine [extracellular]
   Genes: SLC7A6 or SLC7A5
   Evidence: PMID 14770309, 14770310

372. HMR_5768
   alanine [cytosol] + Na+ [extracellular] + valine [extracellular] -> alanine [extracellular] + Na+ [cytosol] + valine [cytosol]
   Genes: SLC7A6
   Evidence: PMID 14770309, 14770310

373. HMR_5614
   alanine [extracellular] + Na+ [extracellular] + threonine [cytosol] -> alanine [cytosol] + Na+ [cytosol] + threonine [extracellular]
   Genes: SLC7A6 or SLC1A5 or SLC1A4
   Evidence: PMID 14770309, 14770310

374. HMR_5783
   alanine [cytosol] + Na+ [extracellular] + threonine [extracellular] -> alanine [extracellular] + Na+ [cytosol] + threonine [cytosol]
   Genes: SLC7A6 or SLC1A5 or SLC1A4
   Evidence: PMID 14770309, 14770310

375. HMR_5615
   alanine [extracellular] + homoserine [cytosol] + Na+ [extracellular] -> alanine [cytosol] + homoserine [extracellular] + Na+ [cytosol]
   Genes: SLC7A6 or SLC7A5
   Evidence: PMID 14770309, 14770310

376. HMR_5798
   alanine [cytosol] + homoserine [extracellular] + Na+ [extracellular] -> alanine [extracellular] + homoserine [cytosol] + Na+ [cytosol]
   Genes: SLC7A6
   Evidence: PMID 14770309, 14770310

377. HMR_5616
   alanine [extracellular] + isoleucine [cytosol] + Na+ [extracellular] -> alanine [cytosol] + isoleucine [extracellular] + Na+ [cytosol]
   Genes: SLC7A6 or SLC7A5
   Evidence: PMID 14770309, 14770310

378. HMR_5813
   alanine [cytosol] + isoleucine [extracellular] + Na+ [extracellular] -> alanine [extracellular] + isoleucine [cytosol] + Na+ [cytosol]
   Genes: SLC7A6
   Evidence: PMID 14770309, 14770310

379. HMR_5832
   alanine [extracellular] + lysine [cytosol] + Na+ [extracellular] -> alanine [cytosol] + lysine [extracellular] + Na+ [cytosol]
   Genes: SLC7A6
   Evidence: PMID 14770309, 14770310

380. HMR_5908
   alanine [cytosol] + lysine [extracellular] -> alanine [extracellular] + lysine [cytosol]
   Genes: SLC7A9 and SLC7A6 and SLC3A1
   Evidence: PMID 14770309, 14770310

381. HMR_5833
   alanine [extracellular] + arginine [cytosol] + Na+ [extracellular] -> alanine [cytosol] + arginine [extracellular] + Na+ [cytosol]
   Genes: SLC7A6
   Evidence: PMID 14770309, 14770310

382. HMR_5924
   alanine [cytosol] + arginine [extracellular] -> alanine [extracellular] + arginine [cytosol]
   Genes: SLC7A9 and SLC7A6 and SLC3A1
   Evidence: PMID 14770309, 14770310

383. HMR_5834
   alanine [extracellular] + Na+ [extracellular] + ornithine [cytosol] -> alanine [cytosol] + Na+ [cytosol] + ornithine [extracellular]
   Genes: SLC7A6
   Evidence: PMID 14770309, 14770310

384. HMR_5940
   alanine [cytosol] + ornithine [extracellular] -> alanine [extracellular] + ornithine [cytosol]
   Genes: SLC7A9 and SLC7A6 and SLC3A1
   Evidence: PMID 14770309, 14770310

385. HMR_5835
   alanine [extracellular] + histidine [cytosol] + Na+ [extracellular] -> alanine [cytosol] + histidine [extracellular] + Na+ [cytosol]
   Genes: SLC7A6
   Evidence: PMID 14770309, 14770310

386. HMR_5956
   alanine [cytosol] + histidine [extracellular] -> alanine [extracellular] + histidine [cytosol]
   Genes: SLC7A9 and SLC7A6 and SLC3A1
   Evidence: PMID 14770309, 14770310

387. HMR_5836
   alanine [extracellular] + citrulline [cytosol] + Na+ [extracellular] -> alanine [cytosol] + citrulline [extracellular] + Na+ [cytosol]
   Genes: SLC7A6
   Evidence: PMID 14770309, 14770310

388. HMR_5972
   alanine [cytosol] + citrulline [extracellular] -> alanine [extracellular] + citrulline [cytosol]
   Genes: SLC7A9 and SLC7A6 and SLC3A1
   Evidence: PMID 14770309, 14770310

389. HMR_6372
   alanine [extracellular] + H+ [extracellular] -> alanine [cytosol] + H+ [cytosol]
   Genes: SLC36A1 or SLC36A4 or SLC36A3 or SLC36A2
   Evidence: PMID 12748860

390. L-Alanine Reversible Transport via Proton Symport, Lysosomal
   alanine [lysosome] + H+ [lysosome] <-> alanine [cytosol] + H+ [cytosol]
   Genes: SLC36A1
   Evidence: PMID 11390972, 11959859

391. Hydrolysis of Alanylalanine
   H2O + D-Alanyl-D-Alanine <-> 2 alanine  (cytosol)
   Genes: CNDP2 or CNDP1
   Evidence: PMID 6993048, 4919261, 20178671, 12473676

392. Transport of L-Cystine in Exchange of L-Alanine by B0, +At Transporter
   alanine [cytosol] + cystine [extracellular] -> alanine [extracellular] + cystine [cytosol]
   Genes: SLC7A9 and SLC3A1
   Evidence: PMID 10958334, 19184091, 18195088, 11546643

393. HMR_9591
   alanine [extracellular] + chloride [extracellular] + 2 Na+ [extracellular] -> alanine [cytosol] + chloride [cytosol] + 2 Na+ [cytosol]
   Genes: SLC6A9 or SLC6A14

394. Transport of Alanine by Y+Lat1 Or Y+Lat2 with Symporter of H
   alanine [extracellular] + arginine [cytosol] + H+ [extracellular] -> alanine [cytosol] + arginine [extracellular] + H+ [cytosol]
   Genes: (SLC7A6 and SLC3A2) or (SLC7A7 and SLC3A2)
   Evidence: PMID 11546643, 18195088

395. HMR_5068
   arginine [extracellular] -> arginine [cytosol]
   Genes: SLC7A2 or SLC38A4 or SLC7A1 or SLC7A3
   Evidence: PMID 17466261, 7718542, 10049700, 10072483, 10391915, 10574970, 11004451, 11311135, 11389679, 11557028, 11564694, 11742812, 11827462, 12117417, 12824232, 14574404, 14770310, 7690540, 9751058, 9759917, 12883891, 16288981, 1904693, 4424190, 6432599, 9868191, 15465786, 16082501

396. HMR_5578
   arginine [cytosol] + lysine [extracellular] <-> arginine [extracellular] + lysine [cytosol]
   Genes: SLC7A6 or SLC7A5 or SLC3A2
   Evidence: PMID 14770309, 14770310

397. HMR_5582
   arginine [cytosol] + ornithine [extracellular] <-> arginine [extracellular] + ornithine [cytosol]
   Genes: SLC7A6 or SLC7A5
   Evidence: PMID 14770309, 14770310

398. HMR_5583
   arginine [cytosol] + histidine [extracellular] <-> arginine [extracellular] + histidine [cytosol]
   Genes: SLC7A6 or SLC7A5
   Evidence: PMID 14770309, 14770310

399. HMR_5584
   arginine [cytosol] + citrulline [extracellular] <-> arginine [extracellular] + citrulline [cytosol]
   Genes: SLC7A6 or SLC7A5
   Evidence: PMID 14770309, 14770310

400. HMR_5923
   arginine [extracellular] + glycine [cytosol] -> arginine [cytosol] + glycine [extracellular]
   Genes: SLC7A9 and SLC7A6 and SLC3A1
   Evidence: PMID 14770309, 14770310

401. HMR_5828
   arginine [cytosol] + glycine [extracellular] + Na+ [extracellular] -> arginine [extracellular] + glycine [cytosol] + Na+ [cytosol]
   Genes: SLC7A6
   Evidence: PMID 14770309, 14770310

402. HMR_5925
   arginine [extracellular] + glutamine [cytosol] -> arginine [cytosol] + glutamine [extracellular]
   Genes: SLC7A9 and SLC7A6 and SLC3A1
   Evidence: PMID 14770309, 14770310

403. HMR_5838
   arginine [cytosol] + glutamine [extracellular] + Na+ [extracellular] -> arginine [extracellular] + glutamine [cytosol] + Na+ [cytosol]
   Genes: SLC7A6
   Evidence: PMID 14770309, 14770310

404. HMR_5926
   arginine [extracellular] + serine [cytosol] -> arginine [cytosol] + serine [extracellular]
   Genes: SLC7A9 and SLC7A6 and SLC3A1
   Evidence: PMID 14770309, 14770310

405. HMR_5843
   arginine [cytosol] + Na+ [extracellular] + serine [extracellular] -> arginine [extracellular] + Na+ [cytosol] + serine [cytosol]
   Genes: SLC7A6
   Evidence: PMID 14770309, 14770310

406. HMR_5927
   arginine [extracellular] + methionine [cytosol] -> arginine [cytosol] + methionine [extracellular]
   Genes: SLC7A9 and SLC7A6 and SLC3A1
   Evidence: PMID 14770309, 14770310

407. HMR_5848
   arginine [cytosol] + methionine [extracellular] + Na+ [extracellular] -> arginine [extracellular] + methionine [cytosol] + Na+ [cytosol]
   Genes: SLC7A6
   Evidence: PMID 14770309, 14770310

408. HMR_5928
   arginine [extracellular] + tryptophan [cytosol] -> arginine [cytosol] + tryptophan [extracellular]
   Genes: SLC7A9 and SLC7A6 and SLC3A1
   Evidence: PMID 14770309, 14770310

409. HMR_5853
   arginine [cytosol] + Na+ [extracellular] + tryptophan [extracellular] -> arginine [extracellular] + Na+ [cytosol] + tryptophan [cytosol]
   Genes: SLC7A6
   Evidence: PMID 14770309, 14770310

410. HMR_5929
   arginine [extracellular] + phenylalanine [cytosol] -> arginine [cytosol] + phenylalanine [extracellular]
   Genes: SLC7A9 and SLC7A6 and SLC3A1
   Evidence: PMID 14770309, 14770310

411. HMR_5858
   arginine [cytosol] + Na+ [extracellular] + phenylalanine [extracellular] -> arginine [extracellular] + Na+ [cytosol] + phenylalanine [cytosol]
   Genes: SLC7A6
   Evidence: PMID 14770309, 14770310

412. HMR_5930
   arginine [extracellular] + tyrosine [cytosol] -> arginine [cytosol] + tyrosine [extracellular]
   Genes: SLC7A9 and SLC7A6 and SLC3A1
   Evidence: PMID 14770309, 14770310

413. HMR_5863
   arginine [cytosol] + Na+ [extracellular] + tyrosine [extracellular] -> arginine [extracellular] + Na+ [cytosol] + tyrosine [cytosol]
   Genes: SLC7A6
   Evidence: PMID 14770309, 14770310

414. HMR_5931
   arginine [extracellular] + cysteine [cytosol] -> arginine [cytosol] + cysteine [extracellular]
   Genes: SLC7A9 and SLC7A6 and SLC3A1
   Evidence: PMID 14770309, 14770310

415. HMR_5868
   arginine [cytosol] + cysteine [extracellular] + Na+ [extracellular] -> arginine [extracellular] + cysteine [cytosol] + Na+ [cytosol]
   Genes: SLC7A6
   Evidence: PMID 14770309, 14770310

416. HMR_5932
   arginine [extracellular] + leucine [cytosol] -> arginine [cytosol] + leucine [extracellular]
   Genes: SLC7A9 and SLC7A6 and SLC3A1
   Evidence: PMID 14770309, 14770310

417. HMR_5873
   arginine [cytosol] + leucine [extracellular] + Na+ [extracellular] -> arginine [extracellular] + leucine [cytosol] + Na+ [cytosol]
   Genes: SLC7A6 or SLC7A7 or SLC3A2
   Evidence: PMID 14770309, 14770310

418. HMR_5933
   arginine [extracellular] + proline [cytosol] -> arginine [cytosol] + proline [extracellular]
   Genes: SLC7A9 and SLC7A6 and SLC3A1
   Evidence: PMID 14770309, 14770310

419. HMR_5878
   arginine [cytosol] + Na+ [extracellular] + proline [extracellular] -> arginine [extracellular] + Na+ [cytosol] + proline [cytosol]
   Genes: SLC7A6
   Evidence: PMID 14770309, 14770310

420. HMR_5934
   arginine [extracellular] + asparagine [cytosol] -> arginine [cytosol] + asparagine [extracellular]
   Genes: SLC7A9 and SLC7A6 and SLC3A1
   Evidence: PMID 14770309, 14770310

421. HMR_5883
   arginine [cytosol] + asparagine [extracellular] + Na+ [extracellular] -> arginine [extracellular] + asparagine [cytosol] + Na+ [cytosol]
   Genes: SLC7A6
   Evidence: PMID 14770309, 14770310

422. HMR_5935
   arginine [extracellular] + valine [cytosol] -> arginine [cytosol] + valine [extracellular]
   Genes: SLC7A9 and SLC7A6 and SLC3A1
   Evidence: PMID 14770309, 14770310

423. HMR_5888
   arginine [cytosol] + Na+ [extracellular] + valine [extracellular] -> arginine [extracellular] + Na+ [cytosol] + valine [cytosol]
   Genes: SLC7A6
   Evidence: PMID 14770309, 14770310

424. HMR_5936
   arginine [extracellular] + threonine [cytosol] -> arginine [cytosol] + threonine [extracellular]
   Genes: SLC7A9 and SLC7A6 and SLC3A1
   Evidence: PMID 14770309, 14770310

425. HMR_5893
   arginine [cytosol] + Na+ [extracellular] + threonine [extracellular] -> arginine [extracellular] + Na+ [cytosol] + threonine [cytosol]
   Genes: SLC7A6
   Evidence: PMID 14770309, 14770310

426. HMR_5937
   arginine [extracellular] + homoserine [cytosol] -> arginine [cytosol] + homoserine [extracellular]
   Genes: SLC7A9 and SLC7A6 and SLC3A1
   Evidence: PMID 14770309, 14770310

427. HMR_5898
   arginine [cytosol] + homoserine [extracellular] + Na+ [extracellular] -> arginine [extracellular] + homoserine [cytosol] + Na+ [cytosol]
   Genes: SLC7A6
   Evidence: PMID 14770309, 14770310

428. HMR_5938
   arginine [extracellular] + isoleucine [cytosol] -> arginine [cytosol] + isoleucine [extracellular]
   Genes: SLC7A9 and SLC7A6 and SLC3A1
   Evidence: PMID 14770309, 14770310

429. HMR_5903
   arginine [cytosol] + isoleucine [extracellular] + Na+ [extracellular] -> arginine [extracellular] + isoleucine [cytosol] + Na+ [cytosol]
   Genes: SLC7A6
   Evidence: PMID 14770309, 14770310

430. HMR_9592
   arginine [extracellular] + chloride [extracellular] + 2 Na+ [extracellular] -> arginine [cytosol] + chloride [cytosol] + 2 Na+ [cytosol]
   Genes: SLC6A9 or SLC6A14

431. HMR_6308
   arginine [cytosol] + ornithine [mitochondria] + H+ [inner mitochondria] -> arginine [mitochondria] + H+ [mitochondria] + ornithine [cytosol]
   Genes: SLC25A15 or SLC25A2
   Evidence: PMID 14598172

432. HMR_6307
   arginine [mitochondria] + ornithine [cytosol] + H+ [inner mitochondria] -> arginine [cytosol] + H+ [mitochondria] + ornithine [mitochondria]
   Genes: SLC25A15 or SLC25A2
   Evidence: PMID 14598172

433. HMR_6323
   arginine [cytosol] + H+ [inner mitochondria] -> arginine [mitochondria] + H+ [mitochondria]
   Genes: SLC25A15 or SLC25A2
   Evidence: PMID 14598172, 18406340

434. HMR_6324
   arginine [mitochondria] + H+ [cytosol] -> arginine [cytosol] + H+ [mitochondria]
   Genes: SLC25A15 or SLC25A2
   Evidence: PMID 14598172, 8132483

435. Arginine Mitochondrial Transport via Ornithine Carrier, EC 4.3.2.1
   arginine [cytosol] + H+ [mitochondria] <-> arginine [mitochondria] + H+ [cytosol]
   Genes: SLC25A15 or SLC25A2
   Evidence: PMID 14598172

436. Transport of Glutamine by Y+Lat1 Or Y+Lat2 with Symporter of H
   arginine [cytosol] + glutamine [extracellular] + H+ [extracellular] -> arginine [extracellular] + glutamine [cytosol] + H+ [cytosol]
   Genes: (SLC7A6 and SLC3A2) or (SLC7A7 and SLC3A2)
   Evidence: PMID 11546643, 18195088

437. Arginine Transport by B0At3
   arginine [extracellular] + chloride [extracellular] + Na+ [extracellular] -> arginine [cytosol] + chloride [cytosol] + Na+ [cytosol]
   Genes: CLTRN and SLC6A18

438. Transport of L-Histidine by Y+Lat1 Or Y+Lat2 Transporters
   arginine [cytosol] + histidine [extracellular] + Na+ [extracellular] -> arginine [extracellular] + histidine [cytosol] + Na+ [cytosol]
   Genes: (SLC7A6 and SLC3A2) or (SLC7A7 and SLC3A2)
   Evidence: PMID 11546643, 18195088

439. Putrescine Export via Putrescine/Arginine Exchanger, EC 3.6.3.44
   arginine [extracellular] + putrescine [cytosol] -> arginine [cytosol] + putrescine [extracellular]
   Genes: SLC7A7 and SLC3A2

440. Transport of Histidine by Y+Lat1 Or Y+Lat2 with Symporter of H
   arginine [cytosol] + H+ [extracellular] + histidine [extracellular] -> arginine [extracellular] + H+ [cytosol] + histidine [cytosol]
   Genes: (SLC7A6 and SLC3A2) or (SLC7A7 and SLC3A2)
   Evidence: PMID 11546643, 18195088

441. Transport by Y+Lat-2 into Extracellular Space
   arginine [extracellular] + N1-acetylspermidine [cytosol] -> arginine [cytosol] + N1-acetylspermidine [extracellular]
   Genes: SLC7A6 and SLC3A2
   Evidence: PMID 18660501

442. Transport of Leucine by Y+Lat1 Or Y+Lat2 with Symporter of H
   arginine [cytosol] + H+ [extracellular] + leucine [extracellular] -> arginine [extracellular] + H+ [cytosol] + leucine [cytosol]
   Genes: (SLC7A6 and SLC3A2) or (SLC7A7 and SLC3A2)
   Evidence: PMID 11546643, 18195088

443. HMR_5085
   leucine [cytosol] <-> leucine [extracellular]
   Genes: (SLC7A8 and SLC3A2) or SLC7A2 or SLC7A5 or SLC36A1 or SLC7A1 or SLC43A1 or SLC7A7 or SLC7A3 or SLC43A2 or ENSG00000278550
   Evidence: PMID 12930836, 16288981, 911815, 10049700, 10574970, 11389679, 11557028, 11564694, 12824232, 14574404

444. HMR_5315
   leucine [extracellular] + Na+ [extracellular] -> leucine [cytosol] + Na+ [cytosol]
   Genes: SLC7A2 or SLC6A15 or SLC38A1 or SLC38A2 or SLC38A4 or SLC7A1 or SLC7A3 or SLC3A2 or SLC6A19 or SLC6A14
   Evidence: PMID 12930836, 17322374

445. HMR_5466
   glycine [cytosol] + leucine [extracellular] <-> glycine [extracellular] + leucine [cytosol]
   Genes: SLC7A5
   Evidence: PMID 14770309, 14770310

446. HMR_5076
   glycine [extracellular] -> glycine [cytosol]
   Genes: (SLC7A8 and SLC3A2) or SLC7A2 or SLC7A5 or SLC36A1 or SLC7A10 or SLC7A1 or SLC43A1 or SLC7A7 or SLC6A18 or SLC7A3 or SLC43A2 or ENSG00000278550
   Evidence: PMID 12930836, 16288981, 911815, 10049700, 10574970, 11389679, 11557028, 11564694, 12824232, 14574404

447. HMR_5459
   glutamine [cytosol] + glycine [extracellular] <-> glutamine [extracellular] + glycine [cytosol]
   Genes: SLC7A5
   Evidence: PMID 14770309, 14770310

448. HMR_5078
   glutamine [cytosol] <-> glutamine [extracellular]
   Genes: (SLC7A8 and SLC3A2) or SLC7A2 or SLC7A5 or SLC36A1 or SLC7A1 or SLC43A1 or SLC7A7 or SLC7A3 or SLC43A2 or ENSG00000278550
   Evidence: PMID 12930836, 16288981, 911815, 10049700, 10574970, 11389679, 11557028, 11564694, 12824232, 14574404